One subsystem of Genome-scale metabolic model of Aspergillus oryzae (rpazuki/Organisms-Of-Interest), a genome-scale metabolic model of an organism or community that the file does not name: 19 reactions.

Boundary reactions, cytosol, leaves the system: (S)-malate; 2-oxoglutarate; citrate; fumarate; isocitrate; itaconate; oxalate; oxaloacetate; pyruvate; succinate; acetate; formate; D-galactonate; D-galacturonate; D-gluconate; (R)-lactate; (S)-lactate; tartrate; propionate.

Subsystem: Drain reactions (Acids)